Cardiolipin Biosynthesis CL(16:1(9Z)/16:1(9Z)/16:1(9Z)/20:3(8Z,11Z,14Z)) (SMP0083927, PW084945)

Organism: Caenorhabditis elegans
Category: Metabolite Pathway / Metabolic

Description:
Cardiolipin (CL) is an important component of the inner mitochondrial membrane where it constitutes about 20% of the total lipid composition. It is essential for the optimal function of numerous enzymes that are involved in mitochondrial energy metabolism (Wikipedia). Cardiolipin biosynthesis occurs mainly in the mitochondria, but there also exists an alternative synthesis route for CDP-diacylglycerol that takes place in the endoplasmic reticulum. This second route may supplement this pathway. All membrane-localized enzymes are coloured dark green in the image. First, dihydroxyacetone phosphate (or glycerone phosphate) from glycolysis is used by the cytosolic enzyme glycerol-3-phosphate dehydrogenase [NAD(+)] to synthesize sn-glycerol 3-phosphate. Second, the mitochondrial outer membrane enzyme glycerol-3-phosphate acyltransferase esterifies an acyl-group to the sn-1 position of sn-glycerol 3-phosphate to form 1-acyl-sn-glycerol 3-phosphate (lysophosphatidic acid or LPA). Third, the enzyme 1-acyl-sn-glycerol-3-phosphate acyltransferase converts LPA into phosphatidic acid (PA or 1,2-diacyl-sn-glycerol 3-phosphate) by esterifying an acyl-group to the sn-2 position of the glycerol backbone. PA is then transferred to the inner mitochondrial membrane to continue cardiolipin synthesis. Fourth, magnesium-dependent phosphatidate cytidylyltransferase catalyzes the conversion of PA into CDP-diacylglycerol. Fifth, CDP-diacylglycerol--glycerol-3-phosphate 3-phosphatidyltransferase synthesizes phosphatidylglycerophosphate (PGP). Sixth, phosphatidylglycerophosphatase and protein-tyrosine phosphatase dephosphorylates PGP to form phosphatidylglycerol (PG). Last, cardiolipin synthase catalyzes the synthesis of cardiolipin by transferring a phosphatidyl group from a second CDP-diacylglycerol to PG.

Reactions:
1. NADH + Dihydroxyacetone phosphate + Hydrogen Ion => NAD + Glycerol 3-phosphate; catalysed by Glycerol-3-phosphate dehydrogenase [NAD(+)], cytoplasmic (gpdh-2)
2. Palmitoleyl-CoA + Glycerol 3-phosphate => Coenzyme A + LPA(16:1(9Z)/0:0); catalysed by Probable glycerol-3-phosphate acyltransferase, mitochondrial (acl-6)
3. LPA(16:1(9Z)/0:0) + Palmitoleyl-CoA => Coenzyme A + PA(16:1(9Z)/16:1(9Z)); catalysed by Putative 1-acyl-sn-glycerol-3-phosphate acyltransferase acl-1 (acl-1)
4. Transport: PA(16:1(9Z)/16:1(9Z)) [Mitochondrial Outer Membrane] => PA(16:1(9Z)/16:1(9Z)) [Mitochondrial Inner Membrane]
5. Cytidine triphosphate + PA(16:1(9Z)/16:1(9Z)) => CDP-DG(16:1(9Z)/16:1(9Z)) + Pyrophosphate; catalysed by Phosphatidate cytidylyltransferase (cdgs-1); EC 2.7.7.41
6. CDP-DG(16:1(9Z)/16:1(9Z)) + Glycerol 3-phosphate => Cytidine monophosphate + PGP(16:1(9Z)/16:1(9Z)); catalysed by CDP-diacylglycerol--glycerol-3-phosphate 3-phosphatidyltransferase (pgs-1); EC 2.7.8.5
7. PGP(16:1(9Z)/16:1(9Z)) + Water => PG(16:1(9Z)/16:1(9Z)) + Phosphate; catalysed by Uncharacterized protein (F13D11.3)
8. CDP-DG(16:1(9Z)/20:3(8Z,11Z,14Z)) + PG(16:1(9Z)/16:1(9Z)) => Cytidine monophosphate + CL(16:1(9Z)/16:1(9Z)/16:1(9Z)/20:3(8Z,11Z,14Z)); catalysed by Probable cardiolipin synthase (CMP-forming) (crls-1)

Linked pathways:
Glycolysis via Dihydroxyacetone phosphate

Proteins:
Probable glycerol-3-phosphate dehydrogenase 2 (gpdh-2, P34517); Probable cardiolipin synthase (CMP-forming) (crls-1, O01916); Uncharacterized protein (F13D11.3, Q19388); CDP-diacylglycerol--glycerol-3-phosphate 3-phosphatidyltransferase (pgs-1, Q9BL79); Phosphatidate cytidylyltransferase (cdgs-1, P53439); Putative 1-acyl-sn-glycerol-3-phosphate acyltransferase acl-1 (acl-1, Q93841); Probable glycerol-3-phosphate acyltransferase, mitochondrial (acl-6, Q22949)

Metabolites:
CDP-DG(16:1(9Z)/16:1(9Z)); CDP-DG(16:1(9Z)/20:3(8Z,11Z,14Z)); CL(16:1(9Z)/16:1(9Z)/16:1(9Z)/20:3(8Z,11Z,14Z)); Coenzyme A; Cytidine monophosphate; Cytidine triphosphate; Dihydroxyacetone phosphate; Glycerol 3-phosphate; Hydrogen Ion; LPA(16:1(9Z)/0:0); NAD; NADH; PA(16:1(9Z)/16:1(9Z)); PG(16:1(9Z)/16:1(9Z)); PGP(16:1(9Z)/16:1(9Z)); Palmitoleyl-CoA; Phosphate; Pyrophosphate; Water

References:
PMID 22409430, PMID 28978773, PMID 26121959, PMID 7906398, PMID 9851916, PMID 24449268